A KEGG organism pathway
Organism: Geothrix sp. L227-G1 (Prokaryotes > Bacteria > Acidobacteriota > Geothrix)
Projected from a reference pathway through KEGG orthologs, so not all of it need apply to this organism.
Only part of this genome's gene assignments is listed here.

## Reactions
* D-Tagatose 6-phosphate <=> D-Tagatose 1,6-bisphosphate. D-Tagatose 6-phosphate + ATP <=> D-Tagatose 1,6-bisphosphate + ADP (R03236, EC 2.7.1.11). Catalysed by 6-phosphofructokinase 1: pfkA (QOZ81_000471); ATP-dependent phosphofructokinase / diphosphate-dependent phosphofructokinase: QOZ81_001354.
* D-Tagatose 6-phosphate <=> D-Tagatose 1,6-bisphosphate. CTP + D-Tagatose 6-phosphate <=> CDP + D-Tagatose 1,6-bisphosphate (R03237, EC 2.7.1.11). Catalysed by 6-phosphofructokinase 1: pfkA.
* D-Tagatose 6-phosphate <=> D-Tagatose 1,6-bisphosphate. UTP + D-Tagatose 6-phosphate <=> UDP + D-Tagatose 1,6-bisphosphate (R03238, EC 2.7.1.11). Catalysed by 6-phosphofructokinase 1: pfkA.
* D-Tagatose 6-phosphate <=> D-Tagatose 1,6-bisphosphate. ITP + D-Tagatose 6-phosphate <=> IDP + D-Tagatose 1,6-bisphosphate (R03239, EC 2.7.1.11). Catalysed by 6-phosphofructokinase 1: pfkA.
* D-Glucose 1-phosphate <=> UDP-glucose. UTP + D-Glucose 1-phosphate <=> Diphosphate + UDP-glucose (R00289, EC 2.7.7.9). Catalysed by UTP--glucose-1-phosphate uridylyltransferase: galU (QOZ81_003161).

Name of this pathway: Galactose metabolism - Geothrix sp. L227-G1
KEGG pathway get00052
Class: Metabolism > Carbohydrate metabolism
